One subsystem of 699034.5 (emmamglass/PATHGENN), a genome-scale metabolic model of Clostridioides difficile BI1: 4 reactions and 1 gene.
The model file names no subsystems; reactions are grouped by the subsystem or pathway that their identifiers have in BiGG, VMH, KEGG or MetaCyc, so a group may be only a fragment of its pathway.

- Limonene + NADPH + O2 + H+ -> (-)-trans-Carveol + H2O + NADP in the cytosol. (-)-Limonene,NADPH:oxygen oxidoreductase (6-hydroxylating) (EC 1.14.13.48), encoded by ag:AAC25032.
- NADP + (-)-trans-Carveol <-> Carvol + NADPH + H+ in the cytosol. Carveol Dehydrogenase (EC 1.1.1.243), encoded by ag:AAC25032.
- NADPH + O2 + H+ + Limonene -> Perillyl alcohol + H2O + NADP in the cytosol. (-)-Limonene,NADPH:oxygen oxidoreductase (7-hydroxylating) (EC 1.14.13.49), encoded by ag:AAC25032.
- H2O + Geranyldiphosphate <-> Fenchyl alcohol + PPi + H+ in the cytosol. Geranyl-Diphosphate Diphosphate-Lyase [Cyclizing, (-)-Endo-Fenchol-Forming] (EC 4.2.3.10), no gene assigned.

Subsystem: Monoterpenoid biosynthesis